A KEGG organism pathway
Organism: Klebsiella pneumoniae CG43 (Prokaryotes > Bacteria > Enterobacteria > Klebsiella)
Projected from a reference pathway through KEGG orthologs, so not all of it need apply to this organism.

Reaction sequence 1
1) L-Glutamate => L-Glutamyl-tRNA(Glu). tRNA(Glu) + L-Glutamate + ATP <=> L-Glutamyl-tRNA(Glu) + Diphosphate + AMP (R05578, EC 6.1.1.17). Catalysed by glutamyl-tRNA synthetase: gltX (D364_14010).
2) L-Glutamyl-tRNA(Glu) => (S)-4-Amino-5-oxopentanoate. L-Glutamyl-tRNA(Glu) + NADPH + H+ <=> (S)-4-Amino-5-oxopentanoate + tRNA(Glu) + NADP+ (R04109, EC 1.2.1.70). Catalysed by glutamyl-tRNA reductase: hemA (D364_11435).
3) (S)-4-Amino-5-oxopentanoate => 5-Aminolevulinate. 5-Aminolevulinate <=> (S)-4-Amino-5-oxopentanoate (R02272, EC 5.4.3.8). Catalysed by glutamate-1-semialdehyde 2,1-aminomutase: D364_00810.
4) 5-Aminolevulinate => Porphobilinogen. 2 5-Aminolevulinate <=> Porphobilinogen + 2 H2O (R00036, EC 4.2.1.24). Catalysed by porphobilinogen synthase: D364_01610.
5) Porphobilinogen => Hydroxymethylbilane. 4 Porphobilinogen + H2O <=> Hydroxymethylbilane + 4 Ammonia (R00084, EC 2.5.1.61). Catalysed by hydroxymethylbilane synthase: hemC (D364_21930).
6) Hydroxymethylbilane => Uroporphyrinogen III. Hydroxymethylbilane <=> Uroporphyrinogen III + H2O (R03165, EC 4.2.1.75). Catalysed by uroporphyrinogen-III synthase: hemD (D364_21925).
7) Uroporphyrinogen III => Coproporphyrinogen III. Uroporphyrinogen III <=> Coproporphyrinogen III + 4 CO2 (R03197, EC 4.1.1.37). Catalysed by uroporphyrinogen decarboxylase: hemE (D364_22300).
8) Coproporphyrinogen III => Protoporphyrinogen IX. Coproporphyrinogen III + Oxygen <=> Protoporphyrinogen IX + 2 CO2 + 2 H2O (R03220, EC 1.3.3.3). Catalysed by coproporphyrinogen III oxidase: D364_14160. Alternatively: Coproporphyrinogen III + 2 S-Adenosyl-L-methionine <=> Protoporphyrinogen IX + 2 CO2 + 2 L-Methionine + 2 5'-Deoxyadenosine (R06895, EC 1.3.98.3). Catalysed by oxygen-independent coproporphyrinogen III oxidase: D364_21300.
9) Protoporphyrinogen IX => Protoporphyrin. Protoporphyrinogen IX + 3 Quinone <=> Protoporphyrin + 3 Hydroquinone (R09489, EC 1.3.5.3). Catalysed by menaquinone-dependent protoporphyrinogen oxidase: hemG (D364_22130).
10) Protoporphyrin => Heme. Protoporphyrin + Fe2+ <=> Heme + 2 H+ (R00310, EC 4.98.1.1). Catalysed by protoporphyrin/coproporphyrin ferrochelatase: D364_02335.

Reaction sequence 2
1) Cob(II)yrinate a,c diamide => Adenosyl cobyrinate a,c diamide. 2 ATP + 2 Cob(II)yrinate a,c diamide + [Reduced NADPH---hemoprotein reductase] <=> 2 Triphosphate + 2 Adenosyl cobyrinate a,c diamide + [Oxidized NADPH---hemoprotein reductase] (R12184, EC 2.5.1.17). Catalysed by cob(I)alamin adenosyltransferase: D364_17990; cob(I)alamin adenosyltransferase: D364_06570.
2) Adenosyl cobyrinate a,c diamide => Adenosyl cobyrinate hexaamide. Adenosyl cobyrinate a,c diamide + 4 L-Glutamine + 4 ATP + 4 H2O <=> Adenosyl cobyrinate hexaamide + 4 L-Glutamate + 4 Orthophosphate + 4 ADP (R05225, EC 6.3.5.10). Catalysed by adenosylcobyric acid synthase: D364_16165.
3) Adenosyl cobyrinate hexaamide => Adenosyl cobinamide. ATP + Adenosyl cobyrinate hexaamide + (R)-1-Aminopropan-2-ol <=> ADP + Orthophosphate + Adenosyl cobinamide (R07302, EC 6.3.1.10). Catalysed by adenosylcobinamide-phosphate synthase: D364_16240.
4) Adenosyl cobinamide => Adenosyl cobinamide phosphate. Adenosyl cobinamide + ATP <=> Adenosyl cobinamide phosphate + ADP (R05221, EC 2.7.1.156). Catalysed by adenosylcobinamide kinase / adenosylcobinamide-phosphate guanylyltransferase: cobU (D364_16160). Alternatively: Adenosyl cobinamide + GTP <=> Adenosyl cobinamide phosphate + GDP (R06558, EC 2.7.1.156). Catalysed by adenosylcobinamide kinase / adenosylcobinamide-phosphate guanylyltransferase: cobU.
Alternative to steps 3-4: Adenosyl cobyrinate hexaamide => Adenosyl cobinamide phosphate. Adenosyl cobyrinate hexaamide + D-1-Aminopropan-2-ol O-phosphate + ATP <=> Adenosyl cobinamide phosphate + ADP + Orthophosphate (R06529, EC 6.3.1.10). Catalysed by adenosylcobinamide-phosphate synthase: D364_16240.
5) Adenosyl cobinamide phosphate => Adenosine-GDP-cobinamide. Adenosyl cobinamide phosphate + GTP <=> Adenosine-GDP-cobinamide + Diphosphate (R05222, EC 2.7.7.62). Catalysed by adenosylcobinamide kinase / adenosylcobinamide-phosphate guanylyltransferase: cobU.
6) New starting compound: Dimethylbenzimidazole => N1-(5-Phospho-alpha-D-ribosyl)-5,6-dimethylbenzimidazole. Nicotinate D-ribonucleotide + Dimethylbenzimidazole <=> Nicotinate + N1-(5-Phospho-alpha-D-ribosyl)-5,6-dimethylbenzimidazole + H+ (R04148, EC 2.4.2.21). Catalysed by nicotinate-nucleotide--dimethylbenzimidazole phosphoribosyltransferase: cobT (D364_12565), cobT (D364_16155).
7) N1-(5-Phospho-alpha-D-ribosyl)-5,6-dimethylbenzimidazole => alpha-Ribazole. N1-(5-Phospho-alpha-D-ribosyl)-5,6-dimethylbenzimidazole + H2O <=> alpha-Ribazole + Orthophosphate (R04594, EC 3.1.3.73). Catalysed by alpha-ribazole phosphatase: D364_03515.
8) Adenosine-GDP-cobinamide + alpha-Ribazole => Cobamide coenzyme. Cobamide coenzyme + GMP <=> Adenosine-GDP-cobinamide + alpha-Ribazole (R05223, EC 2.7.8.26). Catalysed by adenosylcobinamide-GDP ribazoletransferase: cobS (D364_12570).

Reaction sequence 3
1) L-Glutamyl-tRNA(Glu) => (S)-4-Amino-5-oxopentanoate. Reaction R04109 (hemA), as in step 2 of reaction sequence 1.
2) (S)-4-Amino-5-oxopentanoate => 5-Aminolevulinate. Reaction R02272 (D364_00810), as in step 3 of reaction sequence 1.
3) 5-Aminolevulinate => Porphobilinogen. Reaction R00036 (D364_01610), as in step 4 of reaction sequence 1.
4) Porphobilinogen => Hydroxymethylbilane. Reaction R00084 (hemC), as in step 5 of reaction sequence 1.
5) Hydroxymethylbilane => Uroporphyrinogen III. Reaction R03165 (hemD), as in step 6 of reaction sequence 1.
6) Uroporphyrinogen III => Precorrin 2. 2 S-Adenosyl-L-methionine + Uroporphyrinogen III <=> 2 S-Adenosyl-L-homocysteine + Precorrin 2 (R03194, EC 2.1.1.107). Catalysed by uroporphyrin-III C-methyltransferase / precorrin-2 dehydrogenase / sirohydrochlorin ferrochelatase: D364_15880, cysG (D364_19210); uroporphyrin-III C-methyltransferase: D364_21920.
7) Precorrin 2 => Sirohydrochlorin. Precorrin 2 + NAD+ <=> Sirohydrochlorin + NADH + H+ (R03947, EC 1.3.1.76). Catalysed by uroporphyrin-III C-methyltransferase / precorrin-2 dehydrogenase / sirohydrochlorin ferrochelatase: D364_15880, cysG.
8) Sirohydrochlorin => Siroheme. Siroheme + 2 H+ <=> Fe2+ + Sirohydrochlorin (R02864, EC 4.99.1.4). Catalysed by uroporphyrin-III C-methyltransferase / precorrin-2 dehydrogenase / sirohydrochlorin ferrochelatase: D364_15880, cysG.

Reaction sequence 4
1) Uroporphyrinogen III => Precorrin 2. Reaction R03194 (D364_15880, cysG, D364_21920), as in step 6 of reaction sequence 3.
2) Precorrin 2 => Sirohydrochlorin. Reaction R03947 (D364_15880, cysG), as in step 7 of reaction sequence 3.
3) Sirohydrochlorin => Cobalt-sirohydrochlorin. Sirohydrochlorin + Cobalt ion <=> Cobalt-sirohydrochlorin + 2 H+ (R05807, EC 4.99.1.3). Catalysed by sirohydrochlorin cobaltochelatase: D364_16195.
4) Cobalt-sirohydrochlorin => Cobalt-factor III. Cobalt-sirohydrochlorin + S-Adenosyl-L-methionine <=> Cobalt-factor III + S-Adenosyl-L-homocysteine (R05808, EC 2.1.1.151). Catalysed by precorrin-2/cobalt-factor-2 C20-methyltransferase: D364_16190.
5) Cobalt-factor III => Cobalt-precorrin 4. S-Adenosyl-L-methionine + Cobalt-factor III + Reduced acceptor <=> S-Adenosyl-L-homocysteine + Cobalt-precorrin 4 + Acceptor (R11580, EC 2.1.1.272). Catalysed by precorrin-3B C17-methyltransferase / cobalt-factor III methyltransferase: cbiH (D364_16205).
6) Cobalt-precorrin 4 => Cobalt-precorrin 5A. Cobalt-precorrin 4 + S-Adenosyl-L-methionine <=> Cobalt-precorrin 5A + S-Adenosyl-L-homocysteine (R05810, EC 2.1.1.271). Catalysed by precorrin-4/cobalt-precorrin-4 C11-methyltransferase: cbiF (D364_16215).
7) Cobalt-precorrin 5A => Cobalt-precorrin 5B. Cobalt-precorrin 5A + H2O <=> Cobalt-precorrin 5B + Acetaldehyde (R07772, EC 3.7.1.12). Catalysed by cobalt-precorrin 5A hydrolase: D364_16210.
8) Cobalt-precorrin 5B => Cobalt-precorrin 6. Cobalt-precorrin 5B + S-Adenosyl-L-methionine <=> Cobalt-precorrin 6 + S-Adenosyl-L-homocysteine (R07773, EC 2.1.1.195). Catalysed by cobalt-precorrin-5B (C1)-methyltransferase: cbiD (D364_16230).
9) Cobalt-precorrin 6 => Cobalt-dihydro-precorrin 6. Cobalt-precorrin 6 + NADH + H+ <=> Cobalt-dihydro-precorrin 6 + NAD+ (R05812, EC 1.3.1.106). Catalysed by precorrin-6A/cobalt-precorrin-6A reductase: D364_16200.
10) Cobalt-dihydro-precorrin 6 => Cobalt-precorrin 7. Cobalt-dihydro-precorrin 6 + S-Adenosyl-L-methionine <=> Cobalt-precorrin 7 + S-Adenosyl-L-homocysteine + CO2 (R07774, EC 2.1.1.196). Catalysed by cobalt-precorrin-6B (C15)-methyltransferase: D364_16220.
11) Cobalt-precorrin 7 => Cobalt-precorrin 8. Cobalt-precorrin 7 + S-Adenosyl-L-methionine <=> Cobalt-precorrin 8 + S-Adenosyl-L-homocysteine (R07775, EC 2.1.1.289). Catalysed by cobalt-precorrin-7 (C5)-methyltransferase: D364_16225.
12) Cobalt-precorrin 8 <=> Cobyrinate (R05814, EC 5.4.99.60). Catalysed by precorrin-8X/cobalt-precorrin-8 methylmutase: cbiC (D364_16235).
13) Cobyrinate => Cob(II)yrinate a,c diamide. Cobyrinate + 2 L-Glutamine + 2 ATP + 2 H2O <=> Cob(II)yrinate a,c diamide + 2 L-Glutamate + 2 ADP + 2 Orthophosphate (R05815, EC 6.3.5.11). Catalysed by cobyrinic acid a,c-diamide synthase: D364_16245.

Reaction sequence 5 (genes listed for only part of it)
1) Uroporphyrinogen III => Precorrin 2. Reaction R03194 (D364_15880, cysG, D364_21920), as in step 6 of reaction sequence 3.
2) Precorrin 2 => Precorrin 3A. S-Adenosyl-L-methionine + Precorrin 2 <=> S-Adenosyl-L-homocysteine + Precorrin 3A + H+ (R03948, EC 2.1.1.130). Catalysed by precorrin-2/cobalt-factor-2 C20-methyltransferase: D364_16190.
3) Precorrin 3A => Precorrin 3B. Reaction R05217. No gene is listed for this step.
4) Precorrin 3B => Precorrin 4. S-Adenosyl-L-methionine + Precorrin 3B <=> S-Adenosyl-L-homocysteine + Precorrin 4 (R05180, EC 2.1.1.131). Catalysed by precorrin-3B C17-methyltransferase / cobalt-factor III methyltransferase: cbiH.
5) Precorrin 4 => Precorrin 5. S-Adenosyl-L-methionine + Precorrin 4 <=> S-Adenosyl-L-homocysteine + Precorrin 5 (R05181, EC 2.1.1.133). Catalysed by precorrin-4/cobalt-precorrin-4 C11-methyltransferase: cbiF.
6) Precorrin 5 => Precorrin 6X. Reaction R05219. No gene is listed for this step.
7) Precorrin 6X => Precorrin 6Y. Precorrin 6Y + NADP+ <=> Precorrin 6X + NADPH + H+ (R05150, EC 1.3.1.54). Catalysed by precorrin-6A/cobalt-precorrin-6A reductase: D364_16200.
8) Precorrin 6Y => Precorrin 8X. Reaction R05149. No gene is listed for this step.
9) Precorrin 8X <=> Hydrogenobyrinate (R05177, EC 5.4.99.61). Catalysed by precorrin-8X/cobalt-precorrin-8 methylmutase: cbiC.
10) Hydrogenobyrinate => Hydrogenobyrinate a,c diamide. Hydrogenobyrinate + 2 L-Glutamine + 2 ATP + 2 H2O <=> Hydrogenobyrinate a,c diamide + 2 Orthophosphate + 2 L-Glutamate + 2 ADP (R05224, EC 6.3.5.9). Catalysed by cobyrinic acid a,c-diamide synthase: D364_16245.
11) Hydrogenobyrinate a,c diamide => Cob(II)yrinate a,c diamide. Reaction R05227. No gene is listed for this step.

Further reactions
Coproporphyrin III => Fe-coproporphyrin III. Fe-coproporphyrin III + 2 H+ <=> Coproporphyrin III + Fe2+ (R11329, EC 4.99.1.9). Catalysed by protoporphyrin/coproporphyrin ferrochelatase: D364_02335.
Cob(I)yrinate a,c diamide => Adenosyl cobyrinate a,c diamide. Cob(I)yrinate a,c diamide + ATP <=> Adenosyl cobyrinate a,c diamide + Triphosphate (R05220, EC 2.5.1.17). Catalysed by cob(I)alamin adenosyltransferase: D364_17990; cob(I)alamin adenosyltransferase: D364_06570.
Uroporphyrinogen I => Coproporphyrinogen I. Uroporphyrinogen I <=> Coproporphyrinogen I + 4 CO2 (R04972, EC 4.1.1.37). Catalysed by uroporphyrinogen decarboxylase: hemE.
Fe2+ => Fe3+. Oxygen + 4 Fe2+ + 4 H+ <=> 4 Fe3+ + 2 H2O (R00078, EC 1.16.3.1). Catalysed by bacterioferritin: D364_19050.
Heme => Heme O. Heme + H2O + trans,trans-Farnesyl diphosphate <=> Heme O + Diphosphate (R07411, EC 2.5.1.141). Catalysed by heme o synthase: D364_01990.
Cob(I)alamin => Cobamide coenzyme. ATP + Cob(I)alamin <=> Triphosphate + Cobamide coenzyme (R01492, EC 2.5.1.154, 2.5.1.17). Catalysed by cob(I)alamin adenosyltransferase: D364_17990; ethanolamine utilization cobalamin adenosyltransferase: D364_14230; cob(I)alamin adenosyltransferase: D364_06570.
L-Threonine => L-Threonine O-3-phosphate. L-Threonine + ATP <=> L-Threonine O-3-phosphate + ADP (R06531, EC 2.7.1.177). Catalysed by L-threonine kinase: D364_16360.
L-Threonine O-3-phosphate => D-1-Aminopropan-2-ol O-phosphate. L-Threonine O-3-phosphate <=> D-1-Aminopropan-2-ol O-phosphate + CO2 (R06530, EC 4.1.1.81). Catalysed by threonine-phosphate decarboxylase: D364_16365.
Cobinamide => Adenosyl cobinamide. ATP + Cobinamide <=> Triphosphate + Adenosyl cobinamide (R07268, EC 2.5.1.17). Catalysed by cob(I)alamin adenosyltransferase: D364_17990; cob(I)alamin adenosyltransferase: D364_06570.

The pathway described above: Porphyrin metabolism - Klebsiella pneumoniae CG43
KEGG pathway kpi00860
Class: Metabolism > Metabolism of cofactors and vitamins

Modules complete in this genome
Heme biosynthesis, plants and bacteria, glutamate => heme (M00121)
Cobalamin biosynthesis, cobyrinate a,c-diamide => cobalamin (M00122)
Siroheme biosynthesis, glutamyl-tRNA => siroheme (M00846)
